One subsystem of AGORA 1.03 Brevundimonas bacteroides DSM 4726, a genome-scale metabolic model of Brevundimonas bacteroides DSM 4726: 13 reactions and 14 genes.

1. 5-Hydroxy-L-Tryptophan Decarboxy-Lyase, EC 4.1.1.28
   5-hydroxy-L-tryptophan + H+ -> CO2 + serotonin(1+)  (cytosol)
   Genes: g.240103.CDS.1108

2. 5-Hydroxykynurenamine Decarboxy-Lyase, EC 4.1.1.28
   5-hydroxykynurenine + H+ -> 5-Hydroxykynurenamine + CO2  (cytosol)
   Genes: g.240103.CDS.1108

3. Acetyl Coenzyme A C-Acetyltransferase, EC 2.3.1.9
   2 Acetyl-CoA <-> Acetoacetyl-CoA + CoA  (cytosol)
   Genes: (g.240103.CDS.1250 or g.240103.CDS.475 or g.240103.CDS.665) or (g.240103.CDS.283 or g.240103.CDS.665 or g.240103.CDS.475 or g.240103.CDS.1250)

4. anthranilate synthase, EC 4.1.3.27
   chorismate + L-glutamine -> anthranilate + L-glutamate(1-) + H+ + pyruvate  (cytosol)
   Genes: g.240103.CDS.1170 and g.240103.CDS.1592

5. anthranilate phosphoribosyltransferase, EC 2.4.2.18
   anthranilate + 5-Phospho-alpha-D-ribose 1-diphosphate -> Diphosphate + N-(5-Phospho-D-ribosyl)anthranilate  (cytosol)
   Genes: g.240103.CDS.1493

6. phosphoribosylanthranilate isomerase, EC 5.3.1.24
   N-(5-Phospho-D-ribosyl)anthranilate <-> 1-(2-Carboxyphenylamino)-1-deoxy-D-ribulose 5-phosphate  (cytosol)
   Genes: g.240103.CDS.54

7. indole-3-glycerol-phosphate synthase, EC 4.1.1.48
   1-(2-Carboxyphenylamino)-1-deoxy-D-ribulose 5-phosphate + H+ -> C-(3-Indolyl)-glycerol 3-phosphate + CO2 + H2O  (cytosol)
   Genes: g.240103.CDS.1396

8. tryptophan synthase (indoleglycerol phosphate), EC 4.2.1.20
   C-(3-Indolyl)-glycerol 3-phosphate + L-serine -> Glyceraldehyde 3-phosphate + H2O + L-tryptophan  (cytosol)
   Genes: (g.240103.CDS.208 and g.240103.CDS.238) or g.240103.CDS.561

9. L-Tryptophan Decarboxy-Lyase, EC 4.1.1.28
   H+ + L-tryptophan -> CO2 + tryptaminium  (cytosol)
   Genes: g.240103.CDS.1108

10. L-Tryptophan:Oxygen 2, 3-Oxidoreductase (Decyclizing), EC 1.13.11.11, 1.13.11.52
   O2 + L-tryptophan -> N-formyl-L-kynurenine  (cytosol)
   Genes: g.240103.CDS.270 or g.240103.CDS.270

11. tryptophan synthase (indoleglycerol phosphate), EC 4.1.2.8, 4.2.1.20
   C-(3-Indolyl)-glycerol 3-phosphate -> Glyceraldehyde 3-phosphate + Indole  (cytosol)
   Genes: (g.240103.CDS.238 and g.240103.CDS.208) or g.240103.CDS.561

12. tryptophan synthase (indole), EC 4.2.1.122, 4.2.1.20
   Indole + L-serine -> H2O + L-tryptophan  (cytosol)
   Genes: (g.240103.CDS.208 and g.240103.CDS.238) or g.240103.CDS.561

13. anthranilate synthase 2, EC 4.1.3.27
   chorismate + Ammonium -> anthranilate + H2O + H+ + pyruvate  (cytosol)
   Genes: g.240103.CDS.1592 and g.240103.CDS.1170

Genes: g.240103.CDS.1108, g.240103.CDS.1250, g.240103.CDS.475, g.240103.CDS.665, g.240103.CDS.283, g.240103.CDS.1493, g.240103.CDS.1170, g.240103.CDS.1592, g.240103.CDS.1396, g.240103.CDS.54, g.240103.CDS.270, g.240103.CDS.208, g.240103.CDS.238, g.240103.CDS.561

Subsystem: Tryptophan metabolism